A KEGG organism pathway
Organism: Alteromonas sp. I4 (Prokaryotes > Bacteria > other Gammaproteobacteria > Alteromonas)
Genes are placed on KEGG's reference pathway by orthology. The organism may not use every step.
Only part of this genome's gene assignments is listed here.

## Reactions
- Cyclohexane-1-carboxylate => trans-4-Hydroxycyclohexanecarboxylate. Cyclohexane-1-carboxylate + 2 Reduced ferredoxin + Oxygen + 2 H+ <=> trans-4-Hydroxycyclohexanecarboxylate + 2 Oxidized ferredoxin + H2O (R13327, EC 1.14.15.40). Catalysed by ferredoxin, 2Fe-2S: fdx (AltI4_27080).
- 3-Oxoadipyl-CoA => Succinyl-CoA + Acetyl-CoA. Succinyl-CoA + Acetyl-CoA <=> CoA + 3-Oxoadipyl-CoA (R00829, EC 2.3.1.16). Catalysed by acetyl-CoA acyltransferase: AltI4_09980.
- 3,4-Dihydroxybenzoate => 4-Carboxy-2-hydroxymuconate semialdehyde. 3,4-Dihydroxybenzoate + Oxygen <=> 4-Carboxy-2-hydroxymuconate semialdehyde (R01632, EC 1.13.11.8). Catalysed by protocatechuate 4,5-dioxygenase, alpha chain: ligA_1 (AltI4_14890); protocatechuate 4,5-dioxygenase, beta chain: pcaH (AltI4_14880).
- 4-Hydroxybenzoate <=> 3,4-Dihydroxybenzoate. 4-Hydroxybenzoate + Oxygen + NADPH + H+ <=> 3,4-Dihydroxybenzoate + NADP+ + H2O (R01298, EC 1.14.13.2). Catalysed by p-hydroxybenzoate 3-monooxygenase: pobA (AltI4_17200).
- 3-Hydroxypimeloyl-CoA => 3-Oxopimeloyl-CoA. 3-Hydroxypimeloyl-CoA + NAD+ <=> 3-Oxopimeloyl-CoA + NADH + H+ (R05305, EC 1.1.1.35). Catalysed by 3-hydroxyacyl-CoA dehydrogenase / enoyl-CoA hydratase / 3-hydroxybutyryl-CoA epimerase: fadJ (AltI4_28330); 3-hydroxyacyl-CoA dehydrogenase / enoyl-CoA hydratase / 3-hydroxybutyryl-CoA epimerase / enoyl-CoA isomerase: fadB (AltI4_06270).
- 3-Oxopimeloyl-CoA => Glutaryl-CoA. 3-Oxopimeloyl-CoA + CoA <=> Glutaryl-CoA + Acetyl-CoA (R05586, EC 2.3.1.16). Catalysed by acetyl-CoA acyltransferase: AltI4_09980.
- Glutaryl-CoA => Crotonoyl-CoA. Glutaryl-CoA + Electron-transferring flavoprotein <=> Crotonoyl-CoA + Reduced electron-transferring flavoprotein + CO2 (R02488, EC 1.3.8.6). Catalysed by glutaryl-CoA dehydrogenase: gcdH (AltI4_35860).
- Crotonoyl-CoA => (S)-3-Hydroxybutanoyl-CoA. (S)-3-Hydroxybutanoyl-CoA <=> Crotonoyl-CoA + H2O (R03026, EC 4.2.1.17). Catalysed by enoyl-CoA hydratase: AltI4_26980; 3-hydroxyacyl-CoA dehydrogenase / enoyl-CoA hydratase / 3-hydroxybutyryl-CoA epimerase: fadJ; 3-hydroxyacyl-CoA dehydrogenase / enoyl-CoA hydratase / 3-hydroxybutyryl-CoA epimerase / enoyl-CoA isomerase: fadB.
- (S)-3-Hydroxybutanoyl-CoA => Acetoacetyl-CoA. (S)-3-Hydroxybutanoyl-CoA + NADP+ <=> Acetoacetyl-CoA + NADPH + H+ (R01976, EC 1.1.1.157). Catalysed by 3-hydroxybutyryl-CoA dehydrogenase: paaH_1 (AltI4_09880), paaH_2 (AltI4_26970).
- Acetoacetyl-CoA => Acetyl-CoA. 2 Acetyl-CoA <=> CoA + Acetoacetyl-CoA (R00238, EC 2.3.1.16, 2.3.1.9). Catalysed by acetyl-CoA C-acetyltransferase: AltI4_44860; acetyl-CoA acyltransferase: AltI4_09980.
- Glutaconyl-1-CoA => Crotonoyl-CoA. Glutaconyl-1-CoA <=> Crotonoyl-CoA + CO2 (R03028, EC 1.3.8.6, 7.2.4.5). Catalysed by carboxybiotin decarboxylase: oadB (AltI4_29590).
- (1E)-4-Oxobut-1-ene-1,2,4-tricarboxylate => 4-Carboxy-4-hydroxy-2-oxoadipate. 4-Carboxy-4-hydroxy-2-oxoadipate <=> (1E)-4-Oxobut-1-ene-1,2,4-tricarboxylate + H2O (R04478, EC 4.2.1.83). Catalysed by 4-oxalmesaconate hydratase: fldW (AltI4_17250).
- (1E)-4-Oxobut-1-ene-1,2,4-tricarboxylate <=> (1E,3E)-4-Hydroxybuta-1,3-diene-1,2,4-tricarboxylate (R07839, EC 5.3.2.8). Catalysed by 4-oxalomesaconate tautomerase: fldA_1 (AltI4_17240).

Name of this pathway: Benzoate degradation - Alteromonas sp. I4
KEGG pathway alto00362
Class: Metabolism > Xenobiotics biodegradation and metabolism
